Pyrimidine catabolism in an organism or community that the file does not name
Subsystem of SRR9205936.asm1 (Gibbons-Lab/2021_microbiome_course_data), a genome-scale metabolic model of an organism or community that the file does not name. It holds 3 reactions and 3 genes.
The model file names no subsystems; reactions are grouped by the subsystem or pathway that their identifiers have in BiGG, VMH, KEGG or MetaCyc, so a group may be only a fragment of its pathway.

1. Dihydropyrimidinase (dihydrothymine), EC 3.5.2.2
   5,6-Dihydrothymine + H2O → 3-Ureidoisobutyrate + H+  (cytosol)
   Genes: k141_72_389

2. Dihydrouracil dehydrogenase (NADP), EC 1.3.1.2
   5,6-dihydrouracil + Nicotinamide adenine dinucleotide phosphate ⇌ H+ + Nicotinamide adenine dinucleotide phosphate - reduced + Uracil  (cytosol)
   Genes: k141_9_79 or (k141_32_116 and k141_9_79)

3. Dihydrothymin dehydrogenase (NADP), EC 1.3.1.2
   5,6-Dihydrothymine + Nicotinamide adenine dinucleotide phosphate ⇌ H+ + Nicotinamide adenine dinucleotide phosphate - reduced + Thymine  (cytosol)
   Genes: k141_9_79 or (k141_32_116 and k141_9_79)